Metabolic pathways - Novosphingobium sp. BL-52-GroH (part 4 of 4)
KEGG pathway novb01100
Organism: Novosphingobium sp. BL-52-GroH (Prokaryotes > Bacteria > Alphaproteobacteria > Novosphingobium)
Derived from the reference map by orthology, which does not show that the pathway is active here.
Only part of this genome's gene assignments is listed here.

Further reactions:
  L-Phenylalanine <=> L-Tyrosine. Tetrahydrobiopterin + L-Phenylalanine + Oxygen <=> Dihydrobiopterin + L-Tyrosine + H2O (R01795, EC 1.14.16.1). Catalysed by phenylalanine-4-hydroxylase: phhA (ACFFDA_26515).
  4-Coumaryl alcohol <=> p-Hydroxyphenyl lignin (R04007, EC 1.11.1.21). Catalysed by catalase-peroxidase: katG.
  Coniferyl alcohol <=> Guaiacyl lignin (R02596, EC 1.11.1.21). Catalysed by catalase-peroxidase: katG.
  Sinapyl alcohol <=> Syringyl lignin (R03919, EC 1.11.1.21). Catalysed by catalase-peroxidase: katG.
  Itaconate <=> Itaconyl-CoA. ATP + Itaconate + CoA <=> ADP + Orthophosphate + Itaconyl-CoA (R02404, EC 6.2.1.5). Catalysed by succinyl-CoA synthetase alpha subunit: sucD; succinyl-CoA synthetase beta subunit: sucC.
  Itaconate <=> Itaconyl-CoA. Succinyl-CoA + Itaconate <=> Succinate + Itaconyl-CoA (R02407, EC 2.8.3.-). Catalysed by itaconate CoA-transferase: ACFFDA_25025.
  GTP <=> GMP. GTP + H2O <=> GMP + Diphosphate (R00426, EC 3.6.1.9). Catalysed by nucleoside triphosphate diphosphatase: mazG.
  GTP <=> Guanosine 3'-diphosphate 5'-triphosphate. ATP + GTP <=> AMP + Guanosine 3'-diphosphate 5'-triphosphate (R00429, EC 2.7.6.5). Catalysed by GTP diphosphokinase / guanosine-3',5'-bis(diphosphate) 3'-diphosphatase: ACFFDA_19880.
  Guanosine 3'-diphosphate 5'-triphosphate <=> Guanosine 3',5'-bis(diphosphate). Guanosine 3'-diphosphate 5'-triphosphate + H2O <=> Guanosine 3',5'-bis(diphosphate) + Orthophosphate (R03409, EC 3.6.1.11, 3.6.1.40). Catalysed by exopolyphosphatase / guanosine-5'-triphosphate,3'-diphosphate pyrophosphatase: ACFFDA_26730.
  Guanosine 3',5'-bis(diphosphate) <=> GDP. Guanosine 3',5'-bis(diphosphate) + H2O <=> GDP + Diphosphate (R00336, EC 3.1.7.2). Catalysed by GTP diphosphokinase / guanosine-3',5'-bis(diphosphate) 3'-diphosphatase: ACFFDA_19880.
  GDP <=> GTP. GTP + Pyruvate <=> GDP + Phosphoenolpyruvate (R00430, EC 2.7.1.40). Catalysed by pyruvate kinase: pyk.
  Xanthosine 5'-phosphate <=> Xanthosine. Xanthosine 5'-phosphate + H2O <=> Xanthosine + Orthophosphate (R02719, EC 3.1.3.5). Catalysed by 5'/3'-nucleotidase: surE.
  dGTP <=> dGMP. dGTP + H2O <=> dGMP + Diphosphate (R01855, EC 3.6.1.-). Catalysed by XTP/dITP diphosphohydrolase: rdgB (ACFFDA_13870).
  Deoxyguanosine <=> dGMP. dGMP + H2O <=> Deoxyguanosine + Orthophosphate (R01968, EC 3.1.3.5). Catalysed by 5'/3'-nucleotidase: surE.
  Tetrahydrofolate <=> 10-Formyltetrahydrofolate. 10-Formyltetrahydrofolate + H2O <=> Formate + Tetrahydrofolate (R00944, EC 3.5.1.10). Catalysed by formyltetrahydrofolate deformylase: purU (ACFFDA_25805).
  Tetrahydrofolate <=> 10-Formyltetrahydrofolate. L-Methionyl-tRNA + 10-Formyltetrahydrofolate <=> Tetrahydrofolate + N-Formylmethionyl-tRNA (R03940, EC 2.1.2.9). Catalysed by methionyl-tRNA formyltransferase: fmt (ACFFDA_14565).
  Tetrahydrofolate <=> 5,10-Methenyltetrahydrofolate. 5'-Phosphoribosylglycinamide + 5,10-Methenyltetrahydrofolate + H2O <=> 5'-Phosphoribosyl-N-formylglycinamide + Tetrahydrofolate (R04326, EC 2.1.2.2). Catalysed by phosphoribosylglycinamide formyltransferase 1: purN.
  ATP <=> AMP. ATP + H2O <=> AMP + Diphosphate (R00087, EC 3.6.1.9). Catalysed by nucleoside triphosphate diphosphatase: mazG.
  dATP <=> dADP. dATP + Pyruvate <=> dADP + Phosphoenolpyruvate (R01138, EC 2.7.1.40). Catalysed by pyruvate kinase: pyk.
  dAMP <=> Deoxyadenosine. dAMP + H2O <=> Deoxyadenosine + Orthophosphate (R02088, EC 3.1.3.5). Catalysed by 5'/3'-nucleotidase: surE.
  Methanethiol <=> Dimethyl sulfide. S-Adenosyl-L-methionine + Methanethiol <=> S-Adenosyl-L-homocysteine + Dimethyl sulfide (R11546, EC 2.1.1.334). Catalysed by methanethiol S-methyltransferase: mddA (ACFFDA_28040).
  Cob(I)yrinate a,c diamide <=> Adenosyl cobyrinate a,c diamide. Cob(I)yrinate a,c diamide + ATP <=> Adenosyl cobyrinate a,c diamide + Triphosphate (R05220, EC 2.5.1.17). Catalysed by cob(I)alamin adenosyltransferase: cobO.
  Hypoxanthine <=> Adenine. Adenine + H2O <=> Hypoxanthine + Ammonia (R01244, EC 3.5.4.2). Catalysed by adenine deaminase: add (ACFFDA_14275).
  Dimethylallyl diphosphate <=> tRNA containing 6-isopentenyladenosine. Dimethylallyl diphosphate + tRNA adenine <=> Diphosphate + tRNA containing 6-isopentenyladenosine (R01122, EC 2.5.1.75). Catalysed by tRNA dimethylallyltransferase: miaA (ACFFDA_13385).
  3-Methyl-2-oxobutanoic acid <=> [Dihydrolipoyllysine-residue (2-methylpropanoyl)transferase] S-(2-methylpropanoyl)dihydrolipoyllysine. 3-Methyl-2-oxobutanoic acid + Enzyme N6-(lipoyl)lysine <=> [Dihydrolipoyllysine-residue (2-methylpropanoyl)transferase] S-(2-methylpropanoyl)dihydrolipoyllysine + CO2 (R01701, EC 1.2.4.4). Catalysed by 2-oxoisovalerate dehydrogenase E1 component subunit alpha: ACFFDA_00300, ACFFDA_15515.
  2-Oxobutanoate <=> 2-(alpha-Hydroxypropyl)thiamine diphosphate. 2-Oxobutanoate + Thiamin diphosphate <=> 2-(alpha-Hydroxypropyl)thiamine diphosphate + CO2 (R10996, EC 1.2.4.4). Catalysed by 2-oxoisovalerate dehydrogenase E1 component subunit alpha: ACFFDA_00300, ACFFDA_15515.
  2-(alpha-Hydroxypropyl)thiamine diphosphate <=> Enzyme N6-(S-propyldihydrolipoyl)lysine. 2-(alpha-Hydroxypropyl)thiamine diphosphate + Enzyme N6-(lipoyl)lysine <=> Enzyme N6-(S-propyldihydrolipoyl)lysine + Thiamin diphosphate (R10997, EC 1.2.4.4). Catalysed by 2-oxoisovalerate dehydrogenase E1 component subunit alpha: ACFFDA_00300, ACFFDA_15515.
  (S)-3-Methyl-2-oxopentanoic acid <=> [Dihydrolipoyllysine-residue (2-methylpropanoyl)transferase] S-(2-methylbutanoyl)dihydrolipoyllysine. (S)-3-Methyl-2-oxopentanoic acid + Enzyme N6-(lipoyl)lysine <=> [Dihydrolipoyllysine-residue (2-methylpropanoyl)transferase] S-(2-methylbutanoyl)dihydrolipoyllysine + CO2 (R04225, EC 1.2.4.4). Catalysed by 2-oxoisovalerate dehydrogenase E1 component subunit alpha: ACFFDA_00300, ACFFDA_15515.
  (S)-2-Methylbutanoyl-CoA <=> [Dihydrolipoyllysine-residue (2-methylpropanoyl)transferase] S-(2-methylbutanoyl)dihydrolipoyllysine. (S)-2-Methylbutanoyl-CoA + Enzyme N6-(dihydrolipoyl)lysine <=> CoA + [Dihydrolipoyllysine-residue (2-methylpropanoyl)transferase] S-(2-methylbutanoyl)dihydrolipoyllysine (R03174, EC 2.3.1.168). Catalysed by 2-oxoisovalerate dehydrogenase E2 component (dihydrolipoyl transacylase): ACFFDA_00310.
  D-Fructose 1-phosphate <=> D-Fructose 1,6-bisphosphate. ATP + D-Fructose 1-phosphate <=> ADP + D-Fructose 1,6-bisphosphate (R13203, EC 2.7.1.56). Catalysed by 1-phosphofructokinase: pfkB (ACFFDA_19745).
  CTP <=> CMP. CTP + H2O <=> CMP + Diphosphate (R00515, EC 3.6.1.9, 3.6.1.-). Catalysed by nucleoside triphosphate diphosphatase: mazG; nucleoside triphosphate pyrophosphatase: ACFFDA_22700.
  CMP <=> Cytidine. CMP + H2O <=> Cytidine + Orthophosphate (R00511, EC 3.1.3.5). Catalysed by 5'/3'-nucleotidase: surE.
  dCTP <=> dUTP. dCTP + H2O <=> dUTP + Ammonia (R02325, EC 3.5.4.13). Catalysed by dCTP deaminase: dcd (ACFFDA_21680).
  dUDP <=> dUMP. ATP + dUMP <=> ADP + dUDP (R02098, EC 2.7.4.9). Catalysed by dTMP kinase: tmk.
  L-Serine <=> 5,10-Methylenetetrahydromethanopterin. L-Serine + 5,6,7,8-Tetrahydromethanopterin <=> 5,10-Methylenetetrahydromethanopterin + Glycine + H2O (R09099, EC 2.1.2.1). Catalysed by glycine hydroxymethyltransferase: glyA.
  Chitobiose <=> N-Acetyl-D-glucosamine. Chitobiose + H2O <=> 2 N-Acetyl-D-glucosamine (R00022, EC 3.2.1.52). Catalysed by beta-N-acetylhexosaminidase: ACFFDA_07450.
  Uroporphyrinogen I <=> Coproporphyrinogen I. Uroporphyrinogen I <=> Coproporphyrinogen I + 4 CO2 (R04972, EC 4.1.1.37). Catalysed by uroporphyrinogen decarboxylase: hemE.
  UMP <=> UTP. UTP + H2O <=> UMP + Diphosphate (R00662, EC 3.6.1.9, 3.6.1.-). Catalysed by nucleoside triphosphate diphosphatase: mazG; nucleoside triphosphate pyrophosphatase: ACFFDA_22700.
  UMP <=> Uridine. UMP + H2O <=> Uridine + Orthophosphate (R00963, EC 3.1.3.5). Catalysed by 5'/3'-nucleotidase: surE.
  Thiamin diphosphate <=> Thiamin monophosphate. Thiamin diphosphate + H2O <=> Thiamin monophosphate + Orthophosphate (R00615, EC 3.6.1.-). Catalysed by ribosome biogenesis GTPase / thiamine phosphate phosphatase: rsgA.
  3,4-Dihydroxybenzoate <=> 4-Carboxy-2-hydroxymuconate semialdehyde. 3,4-Dihydroxybenzoate + Oxygen <=> 4-Carboxy-2-hydroxymuconate semialdehyde (R01632, EC 1.13.11.8). Catalysed by protocatechuate 4,5-dioxygenase, alpha chain: ligA (ACFFDA_01695).
  4-Hydroxybenzoate <=> 3,4-Dihydroxybenzoate. 4-Hydroxybenzoate + Oxygen + NADPH + H+ <=> 3,4-Dihydroxybenzoate + NADP+ + H2O (R01298, EC 1.14.13.2). Catalysed by p-hydroxybenzoate 3-monooxygenase: pobA (ACFFDA_07435).
  Links Ubiquinol and Ubiquinone. 2 Ubiquinol + Oxygen + 8 H+ <=> 2 Ubiquinone + 2 H2O + 8 H+ (R11335, EC 7.1.1.3). Catalysed by cytochrome o ubiquinol oxidase subunit I: cyoB (ACFFDA_22985).
  UDP-N-acetylmuramoyl-L-alanyl-gamma-D-glutamyl-meso-2,6-diaminopimelate <=> UDP-N-acetylmuramoyl-L-alanyl-D-glutamyl-6-carboxy-L-lysyl-D-alanyl-D-alanine. ATP + UDP-N-acetylmuramoyl-L-alanyl-gamma-D-glutamyl-meso-2,6-diaminopimelate + D-Alanyl-D-alanine <=> ADP + Orthophosphate + UDP-N-acetylmuramoyl-L-alanyl-D-glutamyl-6-carboxy-L-lysyl-D-alanyl-D-alanine (R04617, EC 6.3.2.10). Catalysed by UDP-N-acetylmuramoyl-tripeptide--D-alanyl-D-alanine ligase: murF (ACFFDA_26835).
  UDP-N-acetylmuramoyl-L-alanyl-D-glutamyl-6-carboxy-L-lysyl-D-alanyl-D-alanine <=> Undecaprenyl-diphospho-N-acetylmuramoyl-L-alanyl-D-glutamyl-meso-2,6-diaminopimeloyl-D-alanyl-D-alanine. UDP-N-acetylmuramoyl-L-alanyl-D-glutamyl-6-carboxy-L-lysyl-D-alanyl-D-alanine + di-trans,poly-cis-Undecaprenyl phosphate <=> UMP + Undecaprenyl-diphospho-N-acetylmuramoyl-L-alanyl-D-glutamyl-meso-2,6-diaminopimeloyl-D-alanyl-D-alanine (R05630, EC 2.7.8.13). Catalysed by phospho-N-acetylmuramoyl-pentapeptide-transferase: mraY (ACFFDA_26840).
  Undecaprenyl-diphospho-N-acetylmuramoyl-L-alanyl-D-glutamyl-meso-2,6-diaminopimeloyl-D-alanyl-D-alanine <=> Undecaprenyl-diphospho-N-acetylmuramoyl-(N-acetylglucosamine)-L-alanyl-D-glutamyl-meso-2,6-diaminopimeloyl-D-alanyl-D-alanine. Undecaprenyl-diphospho-N-acetylmuramoyl-L-alanyl-D-glutamyl-meso-2,6-diaminopimeloyl-D-alanyl-D-alanine + UDP-N-acetyl-alpha-D-glucosamine <=> Undecaprenyl-diphospho-N-acetylmuramoyl-(N-acetylglucosamine)-L-alanyl-D-glutamyl-meso-2,6-diaminopimeloyl-D-alanyl-D-alanine + UDP (R05032, EC 2.4.1.227). Catalysed by UDP-N-acetylglucosamine--N-acetylmuramyl-(pentapeptide) pyrophosphoryl-undecaprenol N-acetylglucosamine transferase: murG (ACFFDA_26855).
  UDP-glucose <=> D-Glucose 1-phosphate. UDP-glucose + H2O <=> UMP + D-Glucose 1-phosphate (R00287, EC 3.6.1.9). Catalysed by nucleoside triphosphate diphosphatase: mazG.
  Sucrose <=> D-Glucose + D-Fructose. Sucrose + H2O <=> D-Fructose + D-Glucose (R00801, EC 3.2.1.20). Catalysed by alpha-glucosidase: ACFFDA_12810.
  alpha,alpha'-Trehalose 6-phosphate <=> alpha,alpha-Trehalose. alpha,alpha'-Trehalose 6-phosphate + H2O <=> alpha,alpha-Trehalose + Orthophosphate (R02778, EC 3.1.3.12). Catalysed by trehalose 6-phosphate phosphatase: otsB (ACFFDA_19450).
  UDP-glucose <=> Cellulose. UDP-glucose + Cellulose <=> UDP + Cellulose (R02889, EC 2.4.1.12). Catalysed by cellulose synthase (UDP-forming): bcsA (ACFFDA_23230).
  D-Glucuronolactone <=> D-Glucarate. D-Glucuronolactone + NAD+ + 2 H2O <=> D-Glucarate + NADH + H+ (R02957, EC 1.2.1.3). Catalysed by aldehyde dehydrogenase (NAD+): ACFFDA_08310, ACFFDA_13145, ACFFDA_24150.
  5-Dehydro-4-deoxy-D-glucarate <=> 2,5-Dioxopentanoate. 5-Dehydro-4-deoxy-D-glucarate <=> 2,5-Dioxopentanoate + H2O + CO2 (R02279, EC 4.2.1.41). Catalysed by 5-dehydro-4-deoxyglucarate dehydratase: kdgD (ACFFDA_01900).
  Indole-3-acetaldehyde <=> Indole-3-acetate. Indole-3-acetaldehyde + NAD+ + H2O <=> Indole-3-acetate + NADH + H+ (R02678, EC 1.2.1.3). Catalysed by aldehyde dehydrogenase (NAD+): ACFFDA_08310, ACFFDA_13145, ACFFDA_24150.
  3-Hydroxyanthranilate <=> Cinnavalininate. 2 3-Hydroxyanthranilate + 4 Oxygen <=> Cinnavalininate + 2 Superoxide + 2 Hydrogen peroxide + 2 H+ (R02670, EC 1.11.1.21). Catalysed by catalase-peroxidase: katG.
  Nicotinate D-ribonucleotide <=> Deamino-NAD+. Deamino-NAD+ + H2O <=> AMP + Nicotinate D-ribonucleotide (R03004, EC 3.6.1.22, 3.6.1.9). Catalysed by NAD+ diphosphatase: nudC (ACFFDA_24530); nucleoside triphosphate diphosphatase: mazG.
  Nicotinate D-ribonucleotide <=> Nicotinate D-ribonucleoside. Nicotinate D-ribonucleotide + H2O <=> Nicotinate D-ribonucleoside + Orthophosphate (R03346, EC 3.1.3.5). Catalysed by 5'/3'-nucleotidase: surE.
  NAD+ <=> NADP+. NADPH + NAD+ <=> NADP+ + NADH (R00112, EC 1.6.1.1). Catalysed by NAD(P) transhydrogenase: sthA (ACFFDA_28945).
  dGDP <=> dGTP. dGTP + Pyruvate <=> dGDP + Phosphoenolpyruvate (R01858, EC 2.7.1.40). Catalysed by pyruvate kinase: pyk.
  dGDP <=> dGMP. ATP + dGMP <=> ADP + dGDP (R02090, EC 2.7.4.8). Catalysed by guanylate kinase: gmk.
  Links Enzyme N6-(lipoyl)lysine + 4-Methyl-2-oxopentanoate and [Dihydrolipoyllysine-residue (2-methylpropanoyl)transferase] S-(3-methylbutanoyl)dihydrolipoyllysine. 4-Methyl-2-oxopentanoate + Enzyme N6-(lipoyl)lysine <=> [Dihydrolipoyllysine-residue (2-methylpropanoyl)transferase] S-(3-methylbutanoyl)dihydrolipoyllysine + CO2 (R01702, EC 1.2.4.4). Catalysed by 2-oxoisovalerate dehydrogenase E1 component subunit alpha: ACFFDA_00300, ACFFDA_15515.
  Indole <=> L-Tryptophan. L-Serine + Indole <=> L-Tryptophan + H2O (R00674, EC 4.2.1.20). Catalysed by tryptophan synthase alpha chain: trpA.
  Pyridoxal phosphate <=> Pyridoxamine phosphate. Pyridoxamine phosphate + H2O + Oxygen <=> Pyridoxal phosphate + Ammonia + Hydrogen peroxide (R00277, EC 1.4.3.5). Catalysed by pyridoxamine 5'-phosphate oxidase: pdxH.
  2-Dehydro-3-deoxy-D-gluconate <=> (4S)-4,6-Dihydroxy-2,5-dioxohexanoate. 2-Dehydro-3-deoxy-D-gluconate + NAD+ <=> (4S)-4,6-Dihydroxy-2,5-dioxohexanoate + NADH + H+ (R01542, EC 1.1.1.127). Catalysed by 2-dehydro-3-deoxy-D-gluconate 5-dehydrogenase: kduD (ACFFDA_01960), kduD (ACFFDA_02380).
  dTTP <=> dTMP. dTTP + H2O <=> dTMP + Diphosphate (R11323, EC 3.6.1.9, 3.6.1.-). Catalysed by nucleoside triphosphate diphosphatase: mazG; nucleoside triphosphate pyrophosphatase: ACFFDA_22700.
  Thymidine <=> dTMP. dTMP + H2O <=> Thymidine + Orthophosphate (R01569, EC 3.1.3.5). Catalysed by 5'/3'-nucleotidase: surE.
  7,8-Diaminononanoate <=> 8-Amino-7-(carboxyamino)nonanoate. 7,8-Diaminononanoate + CO2 <=> 8-Amino-7-(carboxyamino)nonanoate (R12933, EC 6.3.3.3). Catalysed by dethiobiotin synthetase: bioD.
  Urea-1-carboxylate <=> CO2. Urea-1-carboxylate + H2O <=> 2 CO2 + 2 Ammonia (R00005, EC 3.5.1.54). Catalysed by allophanate hydrolase: atzF (ACFFDA_17805).
  Urea <=> HCO3-. Urea + 2 H2O <=> HCO3- + 2 Ammonia (R13420, EC 3.5.1.5). Catalysed by urease subunit alpha: ureC (ACFFDA_01225).
  Maltose <=> D-Glucose. Maltose + H2O <=> 2 D-Glucose (R00028, EC 3.2.1.20). Catalysed by alpha-glucosidase: ACFFDA_12810.
  Maltose <=> D-Glucose. Amylose + n D-Glucose <=> n Maltose (R05196, EC 2.4.1.25). Catalysed by 4-alpha-glucanotransferase: malQ.
  Tetrahydrobiopterin <=> 4a-Hydroxytetrahydrobiopterin. L-Phenylalanine + Tetrahydrobiopterin + Oxygen <=> L-Tyrosine + 4a-Hydroxytetrahydrobiopterin (R07211, EC 1.14.16.1). Catalysed by phenylalanine-4-hydroxylase: phhA.
  Reduced FMN <=> Dimethylbenzimidazole. Reduced FMN + Oxygen <=> Dimethylbenzimidazole + D-Erythrose 4-phosphate + H2O (R09083, EC 1.13.11.79). Catalysed by 5,6-dimethylbenzimidazole synthase: bluB (ACFFDA_04390).
  Formaldehyde <=> Formate. Formaldehyde + NAD+ + H2O <=> Formate + NADH + H+ (R00604, EC 1.2.1.46). Catalysed by glutathione-independent formaldehyde dehydrogenase: fdhA (ACFFDA_09595).
  S-(Hydroxymethyl)glutathione <=> S-Formylglutathione. S-(Hydroxymethyl)glutathione + NAD+ <=> S-Formylglutathione + NADH + H+ (R06983, EC 1.1.1.284). Catalysed by S-(hydroxymethyl)glutathione dehydrogenase / alcohol dehydrogenase: ACFFDA_04260.
  S-Formylglutathione <=> Formate. S-Formylglutathione + H2O <=> Formate + Glutathione (R00527, EC 3.1.2.12). Catalysed by S-formylglutathione hydrolase: fghA (ACFFDA_04255).
  N-Carbamoylputrescine <=> Putrescine. N-Carbamoylputrescine + H2O <=> Putrescine + CO2 + Ammonia (R01152, EC 3.5.1.53). Catalysed by N-carbamoylputrescine amidase: aguB (ACFFDA_17370).
  4-Aminobutyraldehyde <=> 4-Aminobutanoate. 4-Aminobutyraldehyde + NADP+ + H2O <=> 4-Aminobutanoate + NADPH + H+ (R01986, EC 1.2.1.3). Catalysed by aldehyde dehydrogenase (NAD+): ACFFDA_08310, ACFFDA_13145, ACFFDA_24150.
  4-Aminobutyraldehyde <=> 4-Aminobutanoate. 4-Aminobutyraldehyde + NAD+ + H2O <=> 4-Aminobutanoate + NADH + H+ (R02549, EC 1.2.1.3). Catalysed by aldehyde dehydrogenase (NAD+): ACFFDA_08310, ACFFDA_13145, ACFFDA_24150.
  3,4-Dihydroxymandelaldehyde <=> 3,4-Dihydroxyphenylethyleneglycol. 3,4-Dihydroxyphenylethyleneglycol + NAD+ <=> 3,4-Dihydroxymandelaldehyde + NADH + H+ (R04880, EC 1.1.1.1). Catalysed by S-(hydroxymethyl)glutathione dehydrogenase / alcohol dehydrogenase: ACFFDA_04260.
  N-Methylhydantoin <=> N-Carbamoylsarcosine. ATP + N-Methylhydantoin + 2 H2O <=> ADP + Orthophosphate + N-Carbamoylsarcosine (R03187, EC 3.5.2.14). Catalysed by N-methylhydantoinase B: ACFFDA_03765.
  L-Glutamate 5-semialdehyde <=> L-Glutamate. L-Glutamate 5-semialdehyde + NAD+ + H2O <=> L-Glutamate + NADH + H+ (R00245, EC 1.2.1.88). Catalysed by RHH-type transcriptional regulator, proline utilization regulon repressor / proline dehydrogenase / delta 1-pyrroline-5-carboxylate dehydrogenase: putA.
  3'-Phosphoadenylyl sulfate <=> Adenylyl sulfate. 3'-Phosphoadenylyl sulfate + H2O <=> Adenylyl sulfate + Orthophosphate (R00508, EC 3.1.3.7). Catalysed by 3'(2'), 5'-bisphosphate nucleotidase: ACFFDA_13110.
  sn-Glycerol 3-phosphate <=> Glycerol. ATP + Glycerol <=> ADP + sn-Glycerol 3-phosphate (R00847, EC 2.7.1.30). Catalysed by glycerol kinase: glpK (ACFFDA_01535).
  N-Acetyl-D-glucosamine 6-phosphate <=> D-Glucosamine 6-phosphate. N-Acetyl-D-glucosamine 6-phosphate + H2O <=> D-Glucosamine 6-phosphate + Acetate (R02059, EC 3.5.1.25). Catalysed by N-acetylglucosamine-6-phosphate deacetylase: nagA (ACFFDA_07360).
  CDP-diacylglycerol <=> Phosphatidylglycerophosphate. CDP-diacylglycerol + sn-Glycerol 3-phosphate <=> CMP + Phosphatidylglycerophosphate (R01801, EC 2.7.8.5). Catalysed by CDP-diacylglycerol---glycerol-3-phosphate 3-phosphatidyltransferase: pgsA (ACFFDA_16815).
  D-Glucose 6-phosphate <=> D-Fructose 6-phosphate (R00771, EC 5.3.1.9). Catalysed by glucose-6-phosphate isomerase: pgi.
  Glutathione <=> Cys-Gly. Glutathione + H2O <=> Cys-Gly + L-Glutamate (R00494, EC 3.4.19.13). Catalysed by gamma-glutamyltranspeptidase / glutathione hydrolase: ggt (ACFFDA_22050).
  Cys-Gly <=> Glycine + L-Cysteine. Cys-Gly + H2O <=> L-Cysteine + Glycine (R00899, EC 3.4.11.2). Catalysed by aminopeptidase N: pepN (ACFFDA_21050).
  Glutathione <=> (5-L-Glutamyl)-L-amino acid. Glutathione + L-Amino acid <=> Cys-Gly + (5-L-Glutamyl)-L-amino acid (R01262, EC 2.3.2.2). Catalysed by gamma-glutamyltranspeptidase / glutathione hydrolase: ggt.
  R-S-Glutathione <=> R-S-Cysteinylglycine. R-S-Glutathione + H2O <=> R-S-Cysteinylglycine + L-Glutamate (R03916, EC 2.3.2.2). Catalysed by gamma-glutamyltranspeptidase / glutathione hydrolase: ggt.
  R-S-Cysteinylglycine <=> S-Substituted L-cysteine. R-S-Cysteinylglycine + H2O <=> S-Substituted L-cysteine + Glycine (R04951, EC 3.4.11.2). Catalysed by aminopeptidase N: pepN.
  Glutathione disulfide <=> Glutathione. 2 Glutathione + NADP+ <=> Glutathione disulfide + NADPH + H+ (R00115, EC 1.8.1.7). Catalysed by glutathione reductase (NADPH): gor (ACFFDA_29625).
  Glutathione disulfide <=> Glutathione. 2 Glutathione + ROOH <=> Glutathione disulfide + H2O + ROH (R12578, EC 1.11.1.27). Catalysed by glutaredoxin/glutathione-dependent peroxiredoxin: ACFFDA_15845.
  (R)-2,3-Dihydroxypropane-1-sulfonate <=> (2R)-3-Sulfolactate. (R)-2,3-Dihydroxypropane-1-sulfonate + 2 NAD+ + H2O <=> (2R)-3-Sulfolactate + 2 NADH + 2 H+ (R09545, EC 1.1.1.308). Catalysed by sulfopropanediol 3-dehydrogenase: hisD (ACFFDA_09410).
  4-Hydroxy-2-oxoglutarate <=> Glyoxylate. 4-Hydroxy-2-oxoglutarate <=> Pyruvate + Glyoxylate (R00470, EC 4.1.3.42). Catalysed by 2-dehydro-3-deoxyphosphogluconate aldolase / (4S)-4-hydroxy-2-oxoglutarate aldolase: eda.
  ITP <=> IMP. ITP + H2O <=> IMP + Diphosphate (R00720, EC 3.6.1.66). Catalysed by XTP/dITP diphosphohydrolase: rdgB; nucleoside triphosphate diphosphatase: mazG.
  ITP <=> IDP. ATP + IDP <=> ADP + ITP (R00722, EC 2.7.4.6). Catalysed by nucleoside-diphosphate kinase: ndk.
  Ethanol <=> Acetaldehyde. Ethanol + NAD+ <=> Acetaldehyde + NADH + H+ (R00754, EC 1.1.1.1). Catalysed by S-(hydroxymethyl)glutathione dehydrogenase / alcohol dehydrogenase: ACFFDA_04260.
  Acyl-[acyl-carrier protein] <=> trans-2,3-Dehydroacyl-[acyl-carrier protein]. Acyl-[acyl-carrier protein] + NADP+ <=> trans-2,3-Dehydroacyl-[acyl-carrier protein] + NADPH + H+ (R01404, EC 1.3.1.10). Catalysed by enoyl-[acyl-carrier protein] reductase I: fabI.
  D-Xylonolactone <=> D-Xylonate. D-Xylonolactone + H2O <=> D-Xylonate (R02427, EC 3.1.1.110). Catalysed by xylono-1,5-lactonase: ACFFDA_06745, ACFFDA_09530.
  Cob(I)alamin <=> Cobamide coenzyme. ATP + Cob(I)alamin <=> Triphosphate + Cobamide coenzyme (R01492, EC 2.5.1.17). Catalysed by cob(I)alamin adenosyltransferase: cobO.
  Deoxycytidine <=> dCMP. dCMP + H2O <=> Deoxycytidine + Orthophosphate (R01664, EC 3.1.3.5). Catalysed by 5'/3'-nucleotidase: surE.
  Pyridoxal <=> Pyridoxamine. Pyridoxamine + H2O + Oxygen <=> Pyridoxal + Ammonia + Hydrogen peroxide (R01710, EC 1.4.3.5). Catalysed by pyridoxamine 5'-phosphate oxidase: pdxH.
  Pyridoxal <=> Pyridoxine. Pyridoxine + Oxygen <=> Pyridoxal + Hydrogen peroxide (R01711, EC 1.4.3.5). Catalysed by pyridoxamine 5'-phosphate oxidase: pdxH.
  (R)-S-Lactoylglutathione <=> (R)-Lactate. (R)-S-Lactoylglutathione + H2O <=> Glutathione + (R)-Lactate (R01736, EC 3.1.2.6). Catalysed by hydroxyacylglutathione hydrolase: ACFFDA_15030.
  Imidazole-4-acetaldehyde <=> Imidazole-4-acetate. Imidazole-4-acetaldehyde + NAD+ + H2O <=> Imidazole-4-acetate + NADH + H+ (R04065, EC 1.2.1.3). Catalysed by aldehyde dehydrogenase (NAD+): ACFFDA_08310, ACFFDA_13145, ACFFDA_24150.
  (S)-Lactaldehyde <=> (S)-Lactate. (S)-Lactaldehyde + NAD+ + H2O <=> (S)-Lactate + NADH + H+ (R01446, EC 1.2.1.22). Catalysed by lactaldehyde dehydrogenase / glycolaldehyde dehydrogenase: aldA.
  Nicotinamide-beta-riboside <=> Nicotinamide D-ribonucleotide. Nicotinamide D-ribonucleotide + H2O <=> Nicotinamide-beta-riboside + Orthophosphate (R02323, EC 3.1.3.5). Catalysed by 5'/3'-nucleotidase: surE.
  Nicotinamide D-ribonucleotide <=> NAD+. NAD+ + H2O <=> AMP + Nicotinamide D-ribonucleotide (R00103, EC 3.6.1.22, 3.6.1.9). Catalysed by NAD+ diphosphatase: nudC; nucleoside triphosphate diphosphatase: mazG.
  L-Rhamnose <=> L-Rhamnulose (R02437, EC 5.3.1.14). Catalysed by L-rhamnose isomerase / sugar isomerase: rhaI (ACFFDA_09800).
  Deoxyuridine <=> dUMP. dUMP + H2O <=> Deoxyuridine + Orthophosphate (R02102, EC 3.1.3.5). Catalysed by 5'/3'-nucleotidase: surE.
  beta-D-Fructose 6-phosphate <=> alpha-D-Glucose 6-phosphate. alpha-D-Glucose 6-phosphate <=> beta-D-Fructose 6-phosphate (R02740, EC 5.3.1.9). Catalysed by glucose-6-phosphate isomerase: pgi.
  3-Oxoacyl-[acyl-carrier protein] <=> (3R)-3-Hydroxyacyl-[acyl-carrier protein]. (3R)-3-Hydroxyacyl-[acyl-carrier protein] + NADP+ <=> 3-Oxoacyl-[acyl-carrier protein] + NADPH + H+ (R02767, EC 1.1.1.100). Catalysed by 3-oxoacyl-[acyl-carrier protein] reductase: ACFFDA_03240, ACFFDA_09310, ACFFDA_15355, ACFFDA_19705.
  UDP-N-acetylmuramoyl-L-alanine <=> UDP-N-acetylmuramoyl-L-alanyl-D-glutamate. ATP + UDP-N-acetylmuramoyl-L-alanine + D-Glutamate <=> ADP + Orthophosphate + UDP-N-acetylmuramoyl-L-alanyl-D-glutamate (R02783, EC 6.3.2.9). Catalysed by UDP-N-acetylmuramoylalanine--D-glutamate ligase: murD (ACFFDA_26845).
  UDP-N-acetylmuramoyl-L-alanyl-gamma-D-glutamyl-L-lysine <=> UDPMurNAc(oyl-L-Ala-D-gamma-Glu-L-Lys-D-Ala-D-Ala). ATP + UDP-N-acetylmuramoyl-L-alanyl-gamma-D-glutamyl-L-lysine + D-Alanyl-D-alanine <=> ADP + Orthophosphate + UDPMurNAc(oyl-L-Ala-D-gamma-Glu-L-Lys-D-Ala-D-Ala) (R04573, EC 6.3.2.10). Catalysed by UDP-N-acetylmuramoyl-tripeptide--D-alanyl-D-alanine ligase: murF.
  UDPMurNAc(oyl-L-Ala-D-gamma-Glu-L-Lys-D-Ala-D-Ala) <=> MurAc(oyl-L-Ala-D-gamma-Glu-L-Lys-D-Ala-D-Ala)-diphospho-undecaprenol. UDPMurNAc(oyl-L-Ala-D-gamma-Glu-L-Lys-D-Ala-D-Ala) + di-trans,poly-cis-Undecaprenyl phosphate <=> UMP + MurAc(oyl-L-Ala-D-gamma-Glu-L-Lys-D-Ala-D-Ala)-diphospho-undecaprenol (R05629, EC 2.7.8.13). Catalysed by phospho-N-acetylmuramoyl-pentapeptide-transferase: mraY.
  MurAc(oyl-L-Ala-D-gamma-Glu-L-Lys-D-Ala-D-Ala)-diphospho-undecaprenol <=> Undecaprenyl-diphospho-N-acetylmuramoyl-(N-acetylglucosamine)-L-alanyl-gamma-D-glutamyl-L-lysyl-D-alanyl-D-alanine. MurAc(oyl-L-Ala-D-gamma-Glu-L-Lys-D-Ala-D-Ala)-diphospho-undecaprenol + UDP-N-acetyl-alpha-D-glucosamine <=> Undecaprenyl-diphospho-N-acetylmuramoyl-(N-acetylglucosamine)-L-alanyl-gamma-D-glutamyl-L-lysyl-D-alanyl-D-alanine + UDP (R05662, EC 2.4.1.227). Catalysed by UDP-N-acetylglucosamine--N-acetylmuramyl-(pentapeptide) pyrophosphoryl-undecaprenol N-acetylglucosamine transferase: murG.
  XTP <=> Xanthosine 5'-phosphate. XTP + H2O <=> Xanthosine 5'-phosphate + Diphosphate (R02720, EC 3.6.1.66). Catalysed by XTP/dITP diphosphohydrolase: rdgB.
  4-Trimethylammoniobutanal <=> 4-Trimethylammoniobutanoate. 4-Trimethylammoniobutanal + NAD+ + H2O <=> 4-Trimethylammoniobutanoate + NADH + H+ (R03283, EC 1.2.1.3). Catalysed by aldehyde dehydrogenase (NAD+): ACFFDA_08310, ACFFDA_13145, ACFFDA_24150.
  3'-AMP <=> Adenosine. 3'-AMP + H2O <=> Adenosine + Orthophosphate (R01562, EC 3.1.3.6). Catalysed by 5'/3'-nucleotidase: surE.
  3'-UMP <=> Uridine. 3'-UMP + H2O <=> Uridine + Orthophosphate (R01877, EC 3.1.3.6). Catalysed by 5'/3'-nucleotidase: surE.
  Carbamate <=> Carbamoyl phosphate. ATP + Carbamate <=> ADP + Carbamoyl phosphate (R01395, EC 6.3.5.5). Catalysed by carbamoyl-phosphate synthase large subunit: carB; carbamoyl-phosphate synthase small subunit: carA.
  D-Allose 6-phosphate <=> D-Allulose 6-phosphate (R09030, EC 5.3.1.6). Catalysed by ribose 5-phosphate isomerase B: rpiB.
  Glutaminyl-tRNA <=> L-Glutamyl-tRNA(Gln). Glutaminyl-tRNA + L-Glutamate + Orthophosphate + ADP <=> L-Glutamyl-tRNA(Gln) + L-Glutamine + ATP + H2O (R03905, EC 6.3.5.7). Catalysed by aspartyl-tRNA(Asn)/glutamyl-tRNA(Gln) amidotransferase subunit B: gatB (ACFFDA_28575); aspartyl-tRNA(Asn)/glutamyl-tRNA(Gln) amidotransferase subunit C: gatC (ACFFDA_28555).
  3'-CMP <=> Cytidine. 3'-CMP + H2O <=> Cytidine + Orthophosphate (R02370, EC 3.1.3.6). Catalysed by 5'/3'-nucleotidase: surE.
  2-Methylbut-2-enoyl-CoA <=> (S)-2-Methylbutanoyl-CoA. (S)-2-Methylbutanoyl-CoA + Acceptor <=> 2-Methylbut-2-enoyl-CoA + Reduced acceptor (R03172, EC 1.3.8.7). Catalysed by acyl-CoA dehydrogenase: ACFFDA_02610.
  Phenylpropanoate <=> cis-3-(Carboxy-ethyl)-3,5-cyclo-hexadiene-1,2-diol. Phenylpropanoate + Oxygen + NADH + H+ <=> cis-3-(Carboxy-ethyl)-3,5-cyclo-hexadiene-1,2-diol + NAD+ (R06782, EC 1.14.12.19). Catalysed by 3-phenylpropionate/trans-cinnamate dioxygenase ferredoxin reductase component: ACFFDA_23440.
  5-Hydroxyindoleacetaldehyde <=> 5-Hydroxyindoleacetate. 5-Hydroxyindoleacetaldehyde + NAD+ + H2O <=> 5-Hydroxyindoleacetate + H+ + NADH (R04903, EC 1.2.1.3). Catalysed by aldehyde dehydrogenase (NAD+): ACFFDA_08310, ACFFDA_13145, ACFFDA_24150.
  L-Selenocystathionine <=> Selenohomocysteine. L-Selenocystathionine + H2O <=> Selenohomocysteine + Ammonia + Pyruvate (R04941, EC 4.4.1.13). Catalysed by cysteine-S-conjugate beta-lyase: metC.
  Selenohomocysteine <=> L-Selenomethionine. Selenohomocysteine + 5-Methyltetrahydropteroyltri-L-glutamate <=> L-Selenomethionine + Tetrahydropteroyltri-L-glutamate (R09365, EC 2.1.1.13). Catalysed by 5-methyltetrahydrofolate--homocysteine methyltransferase: metH.
  Guanosine 3'-phosphate <=> Guanosine. Guanosine 3'-phosphate + H2O <=> Guanosine + Orthophosphate (R02148, EC 3.1.3.6). Catalysed by 5'/3'-nucleotidase: surE.
  trans-3-Chloroacrylic acid <=> trans-3-Chloroallyl aldehyde. trans-3-Chloroallyl aldehyde + H2O <=> trans-3-Chloroacrylic acid + 2 H+ (R05237, EC 1.2.1.3). Catalysed by aldehyde dehydrogenase (NAD+): ACFFDA_08310, ACFFDA_13145, ACFFDA_24150.
  trans-3-Chloroallyl aldehyde <=> trans-3-Chloro-2-propene-1-ol. trans-3-Chloro-2-propene-1-ol + NAD+ <=> trans-3-Chloroallyl aldehyde + NADH + H+ (R05233, EC 1.1.1.1). Catalysed by S-(hydroxymethyl)glutathione dehydrogenase / alcohol dehydrogenase: ACFFDA_04260.
  cis-3-Chloroacrylic acid <=> cis-3-Chloroallyl aldehyde. cis-3-Chloroallyl aldehyde + H2O <=> cis-3-Chloroacrylic acid + 2 H+ (R05238, EC 1.2.1.3). Catalysed by aldehyde dehydrogenase (NAD+): ACFFDA_08310, ACFFDA_13145, ACFFDA_24150.
  cis-3-Chloroallyl aldehyde <=> cis-3-Chloro-2-propene-1-ol. cis-3-Chloro-2-propene-1-ol + NAD+ <=> cis-3-Chloroallyl aldehyde + NADH + H+ (R05234, EC 1.1.1.1). Catalysed by S-(hydroxymethyl)glutathione dehydrogenase / alcohol dehydrogenase: ACFFDA_04260.
  Chloroacetic acid <=> Chloroacetaldehyde. Chloroacetaldehyde + NAD+ + H2O <=> Chloroacetic acid + NADH + H+ (R05286, EC 1.2.1.3). Catalysed by aldehyde dehydrogenase (NAD+): ACFFDA_08310, ACFFDA_13145, ACFFDA_24150.
  Cobalt-precorrin 3 <=> Cobalt-precorrin 4. Cobalt-precorrin 3 + S-Adenosyl-L-methionine <=> Cobalt-precorrin 4 + S-Adenosyl-L-homocysteine (R05809, EC 2.1.1.131). Catalysed by precorrin-3B C17-methyltransferase / cobalt-factor III methyltransferase: cobJ.
  gamma-L-Glutamyl-L-2-aminobutyrate <=> Ophthalmate. ATP + gamma-L-Glutamyl-L-2-aminobutyrate + Glycine <=> ADP + Orthophosphate + Ophthalmate (R10994, EC 6.3.2.3). Catalysed by glutathione synthase: gshB.
  Acyl-[acyl-carrier protein] <=> Acyl phosphate. Acyl-[acyl-carrier protein] + Orthophosphate <=> Acyl phosphate + Acyl-carrier protein (R12240, EC 2.3.1.274). Catalysed by phosphate acyltransferase: plsX (ACFFDA_15015).
  Acyl-[acyl-carrier protein] + Malonyl-[acyl-carrier protein] <=> 3-Oxoacyl-[acyl-carrier protein] + CO2 + Acyl-carrier protein (R02768, EC 2.3.1.179). Catalysed by 3-oxoacyl-[acyl-carrier-protein] synthase II: fabF.

Other genes on the map:
  petA (ACFFDA_21060): ubiquinol-cytochrome c reductase iron-sulfur subunit [K00411; EC 7.1.1.8]
  ACFFDA_17130: F0F1 ATP synthase subunit A [K02108]
  atpA (ACFFDA_15110): F-type H+/Na+-transporting ATPase subunit alpha [K02111; EC 7.1.2.2, 7.2.2.1]
  atpD (ACFFDA_15120): F-type H+/Na+-transporting ATPase subunit beta [K02112; EC 7.1.2.2, 7.2.2.1]
  ctaD (ACFFDA_24310): cytochrome c oxidase subunit I [K02274; EC 7.1.1.9]
  coxB (ACFFDA_24305): cytochrome c oxidase subunit II [K02275; EC 7.1.1.9]
  cyoD (ACFFDA_22995): cytochrome o ubiquinol oxidase subunit IV [K02300]
  mtgA (ACFFDA_28390): peptidoglycan glycosyltransferase [K03814; EC 2.4.99.28]
  mrdA (ACFFDA_13645): penicillin-binding protein 2 [K05515; EC 3.4.16.4]

Modules complete in this genome:
  Valine/isoleucine biosynthesis, pyruvate => valine / 2-oxobutanoate => isoleucine (M00019)
  Cysteine biosynthesis, serine => cysteine (M00021)
  Shikimate pathway, phosphoenolpyruvate + erythrose-4P => chorismate (M00022)
  Tryptophan biosynthesis, chorismate => tryptophan (M00023)
  Histidine biosynthesis, PRPP => histidine (M00026)
  Ornithine biosynthesis, glutamate => ornithine (M00028)
  De novo purine biosynthesis, PRPP + glutamine => IMP (M00048)
  Adenine ribonucleotide biosynthesis, IMP => ADP,ATP (M00049)
  NADH:quinone oxidoreductase, prokaryotes (M00144)
  Succinate dehydrogenase, prokaryotes (M00149)
  Citrate cycle, first carbon oxidation, oxaloacetate => 2-oxoglutarate (M00010)
  Citrate cycle, second carbon oxidation, 2-oxoglutarate => oxaloacetate (M00011)
  Glyoxylate cycle (M00012)
  Glycolysis, core module involving three-carbon compounds (M00002)
  Gluconeogenesis, oxaloacetate => fructose-6P (M00003)
  Glycolysis (Embden-Meyerhof pathway), glucose => pyruvate (M00001)
  Pentose phosphate pathway, non-oxidative phase, fructose-6P => ribose-5P (M00007)
  Entner-Doudoroff pathway, glucose-6P => glyceraldehyde-3P + pyruvate (M00008)
  Lysine biosynthesis, succinyl-DAP pathway, aspartate => lysine (M00016)
  Coenzyme A biosynthesis, pantothenate => CoA (M00120)
  Cobalamin biosynthesis, cobyrinate a,c-diamide => cobalamin (M00122)
  Biotin biosynthesis, pimeloyl-ACP/CoA => biotin (M00123)
  Assimilatory sulfate reduction, sulfate => H2S (M00176)
  Cytochrome bc1 complex respiratory unit (M00151)
  Cytochrome c oxidase, prokaryotes (M00155)
  UDP-Glc biosynthesis, Glc => UDP-Glc (M00549)
  Trehalose biosynthesis, D-glucose-1P => trehalose (M00565)
  Isoleucine biosynthesis, threonine => 2-oxobutanoate => isoleucine (M00570)
  Pimeloyl-ACP biosynthesis, BioC-BioH pathway, malonyl-ACP => pimeloyl-ACP (M00572)
  F-type ATPase, prokaryotes and chloroplasts (M00157)
  Leucine biosynthesis, 2-oxoisovalerate => 2-oxoisocaproate (M00432)
  Fatty acid biosynthesis, elongation (M00083)
  beta-Oxidation (M00087)
  CAM (Crassulacean acid metabolism), light (M00169)
  Arginine biosynthesis, ornithine => arginine (M00844)
  Glycogen degradation, glycogen => glucose-6P (M00855)
  dTDP-L-Rha biosynthesis, Glc-1P => dTDP-L-Rha (M00793)
  Glycogen biosynthesis, glucose-1P => glycogen/starch (M00854)
  Lipoic acid biosynthesis, plants and bacteria, octanoyl-ACP => dihydrolipoyl-E2/H (M00881)
  Pyrimidine deoxyribonucleotide biosynthesis, UDP => dTTP (M00938)
  Proline degradation, proline => glutamate (M00970)
  UDP-GlcNAc biosynthesis, prokaryotes, Fru-6P => UDP-GlcNAc (M00909)
  UDP-MurNAc biosynthesis, Fru-6P => UDP-MurNAc (M00995)
  UDP-GlcA/GalA biosynthesis, UDP-Glc => UDP-GlcA => UDP-GalA (M00999)
  UDP-ManNAcA biosynthesis, UDP-GlcNAc => UDP-ManNAcA (M01014)
  GDP-Man biosynthesis, Fru-6P => GDP-Man (M01000)
  GDP-6-deoxy-Tal biosynthesis, GDP-Man => GDP-6-deoxy-Tal (M01019)
